AGORA2 Salmonella enterica subsp enterica serovar Agona str 30 H 04: Lipopolysaccharide biosynthesis
Organism: Salmonella enterica subsp enterica serovar Agona str 30 H 04
30 reactions and 32 genes.

1. 3-deoxy-D-manno-octulosonic-acid 8-phosphate synthease, reversible, EC 2.5.1.55
   D-Arabinose 5-phosphate + Water + Phosphoenolpyruvate <-> 3-Deoxy-D-manno-octulosonate 8-phosphate + hydrogenphosphate  (cytosol)
   Genes: SA30_RS13835

2. 3-deoxy-manno-octulosonate-8-phosphatase, EC 3.1.3.45
   Water + 3-Deoxy-D-manno-octulosonate 8-phosphate -> 3-Deoxy-D-manno-2-octulosonate + hydrogenphosphate  (cytosol)
   Genes: SA30_RS10305

3. 3-deoxy-manno-octulosonate cytidylyltransferase, EC 2.7.7.38
   CTP + 3-Deoxy-D-manno-2-octulosonate -> CMP-3-deoxy-D-manno-octulosonate + Diphosphate  (cytosol)
   Genes: (SA30_RS19040 or WP_000011576.1) or (WP_000922422.1 or SA30_RS21900)

4. 3-deoxy-D-manno-octulosonic acid transferase, EC 2.4.99.13
   CMP-3-deoxy-D-manno-octulosonate + KDO-lipid IV(A) <-> CMP + proton + KDO(2)-lipid IV(A)  (cytosol)

5. Endotoxin Synthesis (lauroyl transferase), EC 2.3.1.-
   Dodecanoyl-ACP (n-C12:0ACP) + KDO(2)-lipid IV(A) -> acyl carrier protein + KDO(2)-lipid IV(A) with laurate  (cytosol)
   Genes: WP_000163972.1 or SA30_RS13240 or SA30_RS03840 or SA30_RS21655

6. Endotoxin Synthesis (myristoyl transferase), EC 2.3.1.-
   KDO(2)-lipid IV(A) with laurate + Myristoyl-ACP (n-C14:0ACP) -> acyl carrier protein + KDO(2)-lipid (A)  (cytosol)
   Genes: WP_000448398.1

7. heptosyltransferase I (LPS core synthesis), EC 2.4.1.-
   ADP-L-glycero-D-manno-heptose + KDO(2)-lipid (A) -> ADP + proton + heptosyl-kdo2-lipidA  (cytosol)
   Genes: SA30_RS08605

8. heptosyltransferase II (LPS core synthesis), EC 2.4.1.-
   ADP-L-glycero-D-manno-heptose + heptosyl-kdo2-lipidA -> ADP + proton + heptosyl-heptosyl-kdo2-lipidA  (cytosol)
   Genes: SA30_RS08610

9. LPS heptose kinase I (LPS core synthesis), EC 2.7.1.166
   ATP + heptosyl-heptosyl-kdo2-lipidA -> ADP + proton + phospho-heptosyl-heptosyl-kdo2-lipidA  (cytosol)
   Genes: SA30_RS08560

10. heptosyltransferase III (LPS core synthesis), EC 2.4.1.-
   ADP-L-glycero-D-manno-heptose + phospho-heptosyl-heptosyl-kdo2-lipidA -> ADP + proton + heptosyl-phospho-heptosyl-heptosyl-kdo2-lipidA  (cytosol)
   Genes: SA30_RS08550

11. LPS heptose kinase II (LPS core synthesis), EC 2.7.1.167
   ATP + heptosyl-phospho-heptosyl-heptosyl-kdo2-lipidA -> ADP + proton + phospho-heptosyl-phospho-heptosyl-heptosyl-kdo2-lipidA  (cytosol)
   Genes: SA30_RS08585

12. 3-deoxy-D-manno-octulosonic acid transferase III (LPS core biosynthesis), EC 2.4.99.12
   CMP-3-deoxy-D-manno-octulosonate + phospho-heptosyl-phospho-heptosyl-heptosyl-kdo2-lipidA -> CMP + proton + kdo-phospho-heptosyl-phospho-heptosyl-heptosyl-kdo2-lipidA  (cytosol)
   Genes: SA30_RS08590

13. rhamnosyltransferase I (LPS core biosynthesis), EC 2.4.1.-
   dTDP-L-rhamnose + kdo-phospho-heptosyl-phospho-heptosyl-heptosyl-kdo2-lipidA -> dTDP + proton + inner core oligosaccharide lipid A (E coli)  (cytosol)

14. glucosyltransferase I (LPS core synthesis), EC 2.4.1.-
   inner core oligosaccharide lipid A (E coli) + UDPglucose -> glucosyl-inner core oligosaccharide lipid A + proton + UDP  (cytosol)
   Genes: SA30_RS08555

15. galactosyltransferase I (LPS core synthesis), EC 2.4.1.-
   glucosyl-inner core oligosaccharide lipid A + UDPglucose -> galactosyl-glucosyl-inner core oligosaccharide lipid A + proton + UDP  (cytosol)
   Genes: SA30_RS08570

16. glucosyltransferase II (LPS core synthesis), EC 2.4.1.-
   galactosyl-glucosyl-inner core oligosaccharide lipid A + UDPglucose -> glucosyl-galactosyl-glucosyl-inner core oligosaccharide lipid A + proton + UDP  (cytosol)

17. glucosyltransferase III (LPS core synthesis), EC 2.4.1.-
   glucosyl-galactosyl-glucosyl-inner core oligosaccharide lipid A + UDPglucose -> glucosyl-glucosyl-galactosyl-glucosyl-inner core oligosaccharide lipid A + proton + UDP  (cytosol)

18. heptosyltransferase IV (LPS core synthesis), EC 2.4.1.56
   ADP-L-glycero-D-manno-heptose + glucosyl-glucosyl-galactosyl-glucosyl-inner core oligosaccharide lipid A -> ADP + core oligosaccharide lipid A + proton  (cytosol)
   Genes: SA30_RS08595

19. 3-deoxy-D-manno-octulosonic acid transferase, EC 2.4.99.12
   CMP-3-deoxy-D-manno-octulosonate + 2,3,23-Tetrakis(beta-hydroxymyristoyl)-D-glucosaminyl-1,6-beta-D-glucosamine 1,4-bisphosphate -> CMP + proton + KDO-lipid IV(A)  (cytosol)

20. sedoheptulose 7-phosphate isomerase (reversible), EC 5.3.1.-
   Sedoheptulose 7-phosphate <-> D-Glycero-D-manno-heptose 7-phosphate  (cytosol)

21. D-glycero-D-manno-heptose 7-phosphate kinase, EC 2.7.1.167, 2.7.7.70
   ATP + D-Glycero-D-manno-heptose 7-phosphate -> ADP + D-Glycero-D-manno-heptose 1,7-bisphosphate + proton  (cytosol)

22. D-glycero-D-manno-heptose 1,7-bisphosphate phosphatase, EC 3.1.3.82, 3.1.3.83
   D-Glycero-D-manno-heptose 1,7-bisphosphate + Water -> D-Glycero-D-manno-heptose 1-phosphate + hydrogenphosphate  (cytosol)
   Genes: SA30_RS21770 or WP_000830109.1

23. D-glycero-D-manno-hepose 1-phosphate adenyltransferase, EC 2.7.1.167, 2.7.7.70
   ATP + D-Glycero-D-manno-heptose 1-phosphate + proton -> ADP-D-glycero-D-manno-heptose + Diphosphate  (cytosol)

24. ADP-D-glycero-D-manno-heptose epimerase, EC 5.1.3.20
   ADP-D-glycero-D-manno-heptose -> ADP-L-glycero-D-manno-heptose  (cytosol)
   Genes: SA30_RS08615

25. dTDP-4-dehydrorhamnose reductase, reversible, EC 1.1.1.133
   dTDP-4-dehydro-6-deoxy-L-mannose(2-) + proton + Nicotinamide adenine dinucleotide phosphate - reduced <-> dTDP-L-rhamnose + Nicotinamide adenine dinucleotide phosphate  (cytosol)
   Genes: SA30_RS03215 or SA30_RS03215

26. UDP-3-O-acetylglucosamine deacetylase, EC 3.5.1.108
   Water + UDP-3-O-(3-hydroxytetradecanoyl)-N-acetylglucosamine -> Acetate + UDP-3-O-(3-hydroxytetradecanoyl)-D-glucosamine  (cytosol)
   Genes: SA30_RS06455 or WP_000595487.1

27. UDP-3-O-(3-hydroxymyristoyl)glucosamine acyltransferase, EC 2.3.1.191
   (R)-3-Hydroxytetradecanoyl-[acyl-carrier protein] + UDP-3-O-(3-hydroxytetradecanoyl)-D-glucosamine -> acyl carrier protein + proton + UDP-2,3-bis(3-hydroxytetradecanoyl)glucosamine  (cytosol)
   Genes: SA30_RS21880

28. Lipid A disaccaride synthase, EC 2.4.1.182
   2,3-Bis(3-hydroxytetradecanoyl)-beta-D-glucosaminyl 1-phosphate + UDP-2,3-bis(3-hydroxytetradecanoyl)glucosamine -> proton + Lipid A Disaccharide + UDP  (cytosol)
   Genes: WP_000741214.1 or SA30_RS21865

29. Tetraacyldisaccharide 4kinase, EC 2.7.1.130
   ATP + Lipid A Disaccharide -> ADP + proton + 2,3,23-Tetrakis(beta-hydroxymyristoyl)-D-glucosaminyl-1,6-beta-D-glucosamine 1,4-bisphosphate  (cytosol)
   Genes: SA30_RS19025 or WP_000561696.1

30. UDP-sugar hydrolase, EC 3.6.1.45
   Water + UDP-2,3-bis(3-hydroxytetradecanoyl)glucosamine -> 2 proton + 2,3-Bis(3-hydroxytetradecanoyl)-beta-D-glucosaminyl 1-phosphate + UMP  (cytosol)
   Genes: SA30_RS05310

Genes: SA30_RS08615, WP_000163972.1, SA30_RS13240, SA30_RS03840, SA30_RS21655, WP_000448398.1, SA30_RS08570, SA30_RS08555, SA30_RS21770, WP_000830109.1, SA30_RS08560, SA30_RS08585, SA30_RS08605, SA30_RS08610, SA30_RS08550, SA30_RS08595, SA30_RS19040, WP_000011576.1, WP_000922422.1, SA30_RS21900, SA30_RS10305, SA30_RS13835, WP_000741214.1, SA30_RS21865, SA30_RS08590, SA30_RS03215, SA30_RS19025, WP_000561696.1, SA30_RS21880, SA30_RS06455, WP_000595487.1, SA30_RS05310